KBase model GCF_000090965.1: genome-scale metabolic model of Buchnera aphidicola BCc

The model has 555 reactions, 591 metabolites and 192 genes. Metabolites by compartment: cytosol 572, extracellular space 19.
The model file names no subsystems; reactions are grouped by the subsystem or pathway that their identifiers have in BiGG, VMH, KEGG or MetaCyc, so a group may be only a fragment of its pathway.

Subsystems (reactions, genes):
- Reactions with no subsystem: 144, 103
- Fatty acid biosynthesis: 26, 4
- Exchange and demand reactions: 20, 0
- Purine metabolism: 19, 1
- Porphyrin and chlorophyll metabolism: 18, 2
- Lipopolysaccharide biosynthesis: 16, 0
- Pyrimidine metabolism: 14, 7
- Glycolysis / Gluconeogenesis: 13, 11
- Pantothenate and CoA biosynthesis: 12, 3
- Glycine, serine and threonine metabolism: 11, 6
- Phenylalanine, tyrosine and tryptophan biosynthesis: 11, 8
- Transport: 11, 4
- Ubiquinone and other terpenoid-quinone biosynthesis: 11, 1
- Histidine metabolism: 10, 8
- Lipopolysaccharide Biosynthesis / Recycling: 10, 0
- Terpenoid backbone biosynthesis: 10, 0
- Valine, leucine and isoleucine biosynthesis: 9, 6
- Lysine biosynthesis: 9, 4
- Pentose phosphate pathway: 9, 8
- Riboflavin metabolism: 9, 0
- Alanine, aspartate and glutamate metabolism: 8, 2
- Nicotinate and nicotinamide metabolism: 7, 0
- Citrate cycle (TCA cycle): 6, 2
- Cysteine and methionine metabolism: 6, 1
- Folate biosynthesis: 6, 0
- Glycerophospholipid metabolism: 6, 0
- One carbon pool by folate: 5, 2
- Arginine and proline metabolism: 5, 2
- Streptomycin biosynthesis: 5, 1
- Vitamin B6 metabolism: 4, 3
- Inorganic Ion Transport and Metabolism: 4, 0
- Thiamine metabolism: 4, 0
- D-Arginine and D-ornithine metabolism: 3, 0
- Peptidoglycan biosynthesis: 3, 0
- Alternate Carbon Metabolism: 3, 0
- Cofactor and Prosthetic Group Biosynthesis: 3, 0
- Tryptophan metabolism: 3, 0
- Amino sugar and nucleotide sugar metabolism: 3, 0
- D-Glutamine and D-glutamate metabolism: 3, 0
- superpathway of chorismate metabolism: 3, 0
- Pyruvate metabolism: 3, 0
- Methane metabolism: 2, 2
- Taurine and hypotaurine metabolism: 2, 2
- Inositol phosphate metabolism: 2, 1
- Carbon fixation in photosynthetic organisms: 2, 2
- Propanoate metabolism: 2, 2
- Glutathione metabolism: 2, 1
- Pentose and glucuronate interconversions: 2, 0
- Glyoxylate and dicarboxylate metabolism: 2, 0
- Fatty Acid Degradation: 2, 0
- Valine, leucine and isoleucine degradation: 2, 0
- Lipid A-core biosynthesis (E. coli K-12): 2, 0
- Transport, Inner Membrane: 2, 0
- Nucleotide Salvage Pathway: 2, 0
- Ascorbate and aldarate metabolism: 2, 0
- (aminomethyl)phosphonate degradation: 1, 1
- Transport, Vacuolar: 1, 0
- Galactose metabolism: 1, 1
- Lysine degradation: 1, 0
- Oxidoreduction of electron transfer metabolites: 1, 12
- Fructose and mannose metabolism: 1, 1
- heterolactic fermentation: 1, 1
- Oxidative Phosphorylation: 1, 4
- superpathway of cytosolic glycolysis (plants), pyruvate dehydrogenase and TCA cycle: 1, 2
- Nucleotide Metabolism: 1, 1
- Respiration: 1, 1
- sedoheptulose bisphosphate bypass: 1, 1
- pentose phosphate pathway (oxidative branch) I: 1, 1
- Phenylalanine metabolism: 1, 1
- L-isoleucine degradation I: 1, 0
- beta-Alanine metabolism: 1, 0
- Alanine and Aspartate Metabolism: 1, 0
- Cysteine Metabolism: 1, 0
- D-Alanine metabolism: 1, 0
- long-chain fatty acid activation: 1, 0
- Teichoic acid biosynthesis: 1, 0
- L-lysine biosynthesis I: 1, 0
- Citric Acid Cycle: 1, 0
- L-leucine degradation I: 1, 0
- Fatty Acid Metabolism: 1, 0
- Fatty acid activation: 1, 0
- Toluene degradation: 1, 0
- Transport, Outer Membrane Porin: 1, 0
- Nucleotides and nucleic acids: 1, 0
- Starch and sucrose metabolism: 1, 0
- UTP and CTP dephosphorylation II: 1, 0
- superpathway of purines degradation in plants: 1, 0
- Valine, leucine, and isoleucine metabolism: 1, 0
- Nitrogen metabolism: 1, 0
- L-proline biosynthesis II (from arginine): 1, 0
- Threonine and Lysine Metabolism: 1, 0
- Transport, extracellular: 1, 0
- D-arabinose degradation II: 1, 0
- 1,3-propanediol biosynthesis (engineered): 1, 0
- superpathway of phospholipid biosynthesis I (bacteria): 1, 0
- Fatty acid synthesis: 1, 0
- trehalose biosynthesis I: 1, 0

Biomass reaction GramNegativeBiomass auto biomass: 35.5403 H2O + 40.1102 ATP + 0.00309647 NAD + 0.00309647 NADP + 0.00309647 CoA + 0.00309647 FAD + 0.00309647 Pyridoxal phosphate + 0.00309647 S-Adenosyl-L-methionine + 0.219088 L-Glutamate + 0.00309647 Heme + 0.00309647 Mn2+ + 0.50987 Glycine + 0.00309647 Zn2+ + 0.427934 L-Alanine + 0.135407 GTP + 0.285438 L-Lysine + 0.200831 L-Aspartate + 0.00309647 GSH + 0.00309647 Sulfate + 0.246697 L-Arginine + 0.0841036 CTP + 0.219088 L-Glutamine + 0.179456 L-Serine + 0.00309647 TPP + 0.00309647 Cu2+ + 0.127801 L-Methionine + 0.0908319 UTP + 0.00309647 Ca2+ + 0.0472019 L-Tryptophan + 0.154519 L-Phenylalanine + 0.120677 L-Tyrosine + 0.0761465 L-Cysteine + 0.00309647 Tetrahydrofolate + 0.00309647 Cl- + 0.375389 L-Leucine + 0.0255769 dATP + 0.00309647 Putrescine + 0.0792636 L-Histidine + 0.184355 L-Proline + 0.200831 L-Asparagine + 0.00309647 Co2+ + 0.352233 L-Valine + 0.211073 L-Threonine + 0.00309647 Calomide + 0.00309647 10-Formyltetrahydrofolate + 0.00309647 K+ + 0.00309647 Riboflavin + 0.00647435 dGTP + 0.00309647 Mg + 0.00309647 Spermidine + 0.241799 L-Isoleucine + 0.00309647 5-Methyltetrahydrofolate + 0.00647435 dCTP + 0.0255769 TTP + 0.00309647 Siroheme + 0.0250106 Bactoprenyl diphosphate + 0.00309647 Fe2+ + 0.00309647 fe3 + 0.00309647 ACP + 0.00309647 2-Demethylmenaquinone 8 + 0.0250106 core oligosaccharide lipid A + 0.00309647 Menaquinone 8 + 0.010648 phosphatidylethanolamine dioctadecanoyl + 0.010648 Phosphatidylglycerol dioctadecanoyl + 0.00309647 Ubiquinone-8 + 0.0250106 Peptidoglycan polymer (n subunits) + 0.010648 Diisoheptadecanoylphosphatidylethanolamine + 0.010648 Dianteisoheptadecanoylphosphatidylethanolamine + 0.010648 Diisoheptadecanoylphosphatidylglycerol + 0.010648 Dianteisoheptadecanoylphosphatidylglycerol + 0.010648 Stearoylcardiolipin (B. subtilis) + 0.010648 Isoheptadecanoylcardiolipin (B. subtilis) + 0.010648 Anteisoheptadecanoylcardiolipin (B. subtilis) + Protein biosynthesis + DNA replication + RNA transcription => 40 ADP + 39.9969 Phosphate + 0.484621 PPi + 40 H+ + 0.00309647 Dimethylbenzimidazole + 0.00309647 Cobinamide + Biomass + 0.00309647 apo-ACP + 0.0250106 Peptidoglycan polymer (n-1 subunits)